Murein Biosynthesis in an organism or community that the file does not name
Subsystem of YH_bin_32_pep (JianfengLiu1/Biohydrogen_GEMs_iMeta), a genome-scale metabolic model of an organism or community that the file does not name. It holds 10 reactions and 5 genes.
The model file names no subsystems; reactions are grouped by the subsystem or pathway that their identifiers have in BiGG, VMH, KEGG or MetaCyc, so a group may be only a fragment of its pathway.

1. Murein polymerizing transglycosylase
   2 Undecaprenyl-diphospho-N-acetylmuramoyl-(N-acetylglucosamine)-L-ala-D-glu-meso-2,6-diaminopimeloyl-D-ala-D-ala [cytosol] → 2 H+ [cytosol] + Two linked disacharide pentapeptide murein units (uncrosslinked, middle of chain) [periplasm] + 2 Undecaprenyl diphosphate [cytosol]
   Genes: YH_bin_32_GM001435 or YH_bin_32_GM002336 or YH_bin_32_GM002341

2. Murein crosslinking transpeptidase 1A:(A2pm->D-ala) (periplasm)
   Two linked disacharide pentapeptide murein units (uncrosslinked, middle of chain) → D-Alanine + Two disacharide linked murein units, pentapeptide crosslinked tetrapeptide (A2pm->D-ala) (middle of chain)  (periplasm)
   Genes: YH_bin_32_GM001836

3. Murein D,D-carboxypeptidase (murein5px4p) (periplasm), EC 3.4.16.4
   H2O + Two disacharide linked murein units, pentapeptide crosslinked tetrapeptide (A2pm->D-ala) (middle of chain) → D-Alanine + Two disacharide linked murein units, tetrapeptide corsslinked tetrapeptide (A2pm->D-ala) (middle of chain)  (periplasm)
   Genes: YH_bin_32_GM001624

4. Murein crosslinking transpeptidase 1B:(A2pm->A2pm) (periplasm)
   Two linked disacharide pentapeptide murein units (uncrosslinked, middle of chain) → D-Alanyl-D-alanine + Two disacharide linked murein units, pentapeptide corsslinked tripeptide (A2pm->A2pm) (middle of chain)  (periplasm)
   Genes: YH_bin_32_GM001836

5. Murein L,D-carboxypeptidase (murein5px3p) (periplasm), EC 3.4.17.13
   H2O + Two disacharide linked murein units, pentapeptide corsslinked tripeptide (A2pm->A2pm) (middle of chain) → D-Alanyl-D-alanine + Two disacharide linked murein units, tripeptide crosslinked tripeptide (A2pm->A2pm) (middle of chain)  (periplasm)

6. Murein D,D-carboxypeptidase (murein5p5p) (periplasm), EC 3.4.16.4
   H2O + Two linked disacharide pentapeptide murein units (uncrosslinked, middle of chain) → D-Alanine + Two linked disacharide pentapeptide and tetrapeptide murein units (uncrosslinked, middle of chain)  (periplasm)
   Genes: YH_bin_32_GM001624

7. Murein D,D-carboxypeptidase (murein5p4p) (periplasm), EC 3.4.16.4
   H2O + Two linked disacharide pentapeptide and tetrapeptide murein units (uncrosslinked, middle of chain) → D-Alanine + Two linked disacharide tetrapeptide murein units (uncrosslinked, middle of chain)  (periplasm)
   Genes: YH_bin_32_GM001624

8. Murein polymerizing transglycosylase 2 (three linked units)
   Two linked disacharide pentapeptide murein units (uncrosslinked, middle of chain) [periplasm] + Undecaprenyl-diphospho-N-acetylmuramoyl-(N-acetylglucosamine)-L-ala-D-glu-meso-2,6-diaminopimeloyl-D-ala-D-ala [cytosol] → H+ [cytosol] + Three linked disacharide pentapeptide murein units (uncrosslinked, middle of chain) [periplasm] + Undecaprenyl diphosphate [cytosol]
   Genes: YH_bin_32_GM002336

9. Murein crosslinking transpeptidase 1A:(A2pm->D-ala) (periplasm)
   Three linked disacharide pentapeptide murein units (uncrosslinked, middle of chain) → 2 D-Alanine + Three disacharide linked murein units (pentapeptide crosslinked tetrapeptide (A2pm->D-ala) tetrapeptide corsslinked tetrapeptide (A2pm->D-ala)) (middle of chain)  (periplasm)
   Genes: YH_bin_32_GM001836

10. Murein D,D-carboxypeptidase (murein5px4px4p) (periplasm), EC 3.4.16.4
   H2O + Three disacharide linked murein units (pentapeptide crosslinked tetrapeptide (A2pm->D-ala) tetrapeptide corsslinked tetrapeptide (A2pm->D-ala)) (middle of chain) → D-Alanine + Three disacharide linked murein units (tetrapeptide crosslinked tetrapeptide (A2pm->D-ala) & tetrapeptide corsslinked tetrapeptide (A2pm->D-ala)) (middle of chain)  (periplasm)
   Genes: YH_bin_32_GM001624

Genes: YH_bin_32_GM001836, YH_bin_32_GM001624, YH_bin_32_GM001435, YH_bin_32_GM002336, YH_bin_32_GM002341